Biosynthesis of nucleotide sugars - Alnus glutinosa (common alder)
KEGG pathway aglu01250
Organism: Alnus glutinosa (common alder) (Eukaryotes > Plants > Eudicots > Birch family)
Derived from the reference map by orthology, which does not show that the pathway is active here.
Class: Pathway map

UDP-GlcNAc biosynthesis, eukaryotes, Fru-6P => UDP-GlcNAc (module M00892, complete in this genome):
Step 1: D-Fructose 6-phosphate => D-Glucosamine 6-phosphate. L-Glutamine + D-Fructose 6-phosphate <=> L-Glutamate + D-Glucosamine 6-phosphate (R00768, EC 2.6.1.16). Catalysed by glutamine---fructose-6-phosphate transaminase (isomerizing): 133866790.
Step 2: D-Glucosamine 6-phosphate => N-Acetyl-D-glucosamine 6-phosphate. Acetyl-CoA + D-Glucosamine 6-phosphate <=> CoA + N-Acetyl-D-glucosamine 6-phosphate (R02058, EC 2.3.1.4). Catalysed by glucosamine-phosphate N-acetyltransferase: 133872770, 133877147.
Step 3: N-Acetyl-D-glucosamine 6-phosphate <=> N-Acetyl-alpha-D-glucosamine 1-phosphate (R08193, EC 5.4.2.3). Catalysed by phosphoacetylglucosamine mutase: 133854130.
Step 4: N-Acetyl-alpha-D-glucosamine 1-phosphate => UDP-N-acetyl-alpha-D-glucosamine. UTP + N-Acetyl-alpha-D-glucosamine 1-phosphate <=> Diphosphate + UDP-N-acetyl-alpha-D-glucosamine (R00416, EC 2.7.7.23). Catalysed by UDP-N-acetylglucosamine/UDP-N-acetylgalactosamine diphosphorylase: 133867977.

UDP-Glc biosynthesis, Glc => UDP-Glc (module M00549, complete in this genome):
Step 1: alpha-D-Glucose => alpha-D-Glucose 6-phosphate. ATP + alpha-D-Glucose <=> ADP + alpha-D-Glucose 6-phosphate (R01786, EC 2.7.1.1). Catalysed by hexokinase: 133857213, 133864105, 133871740, 133877789.
Step 2: alpha-D-Glucose 6-phosphate => D-Glucose 1-phosphate. D-Glucose 1-phosphate <=> alpha-D-Glucose 6-phosphate (R00959, EC 5.4.2.2). Catalysed by phosphoglucomutase: 133861824, 133877052.
Step 3: D-Glucose 1-phosphate => UDP-glucose. UTP + D-Glucose 1-phosphate <=> Diphosphate + UDP-glucose (R00289, EC 2.7.7.64, 2.7.7.9). Catalysed by UTP--glucose-1-phosphate uridylyltransferase: 133859466, 133863738; UDP-sugar pyrophosphorylase: 133866773.

UDP-Xyl/L-Ara biosynthesis, UDP-Glc => UDP-Xyl => UDP-L-Ala (module M00997, complete in this genome):
Step 1: UDP-glucose => UDP-glucuronate. UDP-glucose + H2O + 2 NAD+ <=> UDP-glucuronate + 2 NADH + 2 H+ (R00286, EC 1.1.1.22). Catalysed by UDPglucose 6-dehydrogenase: 133859625, 133869271, 133874824.
Step 2: UDP-glucuronate => UDP-D-xylose. UDP-glucuronate <=> UDP-D-xylose + CO2 (R01384, EC 4.1.1.35). Catalysed by UDP-glucuronate decarboxylase: 133851252, 133862613, 133872958, 133877187, 133880580; UDP-apiose/xylose synthase: 133877489.
Step 3: UDP-D-xylose <=> UDP-L-arabinose. UDP-L-arabinose <=> UDP-D-xylose (R01473, EC 5.1.3.5). Catalysed by UDP-arabinose 4-epimerase: 133868443.

UDP-L-Rha biosynthesis, UDP-Glc => UDP-L-Rha (module M01021, complete in this genome):
Step 1: UDP-glucose => UDP-4-dehydro-6-deoxy-D-glucose. UDP-glucose <=> UDP-4-dehydro-6-deoxy-D-glucose + H2O (R00293, EC 4.2.1.76). Catalysed by UDP-glucose 4,6-dehydratase: 133859825, 133874686.
Step 2: UDP-4-dehydro-6-deoxy-D-glucose <=> UDP-4-keto-rhamnose (R08704, EC 1.1.1.-, 5.1.3.-). Catalysed by 3,5-epimerase/4-reductase: 133854272.
Step 3: UDP-4-keto-rhamnose => UDP-L-rhamnose. UDP-4-keto-rhamnose + NADPH + H+ <=> UDP-L-rhamnose + NADP+ (R08705, EC 1.1.1.-). Catalysed by 3,5-epimerase/4-reductase: 133854272.

UDP-GlcA biosynthesis, myo-inositol => GlcA => UDP-GlcA (module M00994, complete in this genome):
Step 1: myo-Inositol => D-Glucuronate. myo-Inositol + Oxygen <=> D-Glucuronate + H2O (R01184, EC 1.13.99.1). Catalysed by inositol oxygenase: 133857926, 133858740, 133863763.
Step 2: D-Glucuronate => D-Glucuronate 1-phosphate. ATP + D-Glucuronate <=> ADP + D-Glucuronate 1-phosphate (R01476, EC 2.7.1.43). Catalysed by glucuronokinase: 133859917.
Step 3: D-Glucuronate 1-phosphate => UDP-glucuronate. UTP + D-Glucuronate 1-phosphate <=> Diphosphate + UDP-glucuronate (R01381, EC 2.7.7.64). Catalysed by UDP-sugar pyrophosphorylase: 133866773.

GDP-Man biosynthesis, Man => GDP-Man (module M01015, complete in this genome):
Step 1: D-Mannose => D-Mannose 6-phosphate. ATP + D-Mannose <=> ADP + D-Mannose 6-phosphate (R01326, EC 2.7.1.1). Catalysed by hexokinase: 133857213, 133864105, 133871740, 133877789.
Step 2: D-Mannose 6-phosphate <=> D-Mannose 1-phosphate (R01818, EC 5.4.2.8). Catalysed by phosphomannomutase: 133851733, 133864091.
Step 3: D-Mannose 1-phosphate => GDP-mannose. GTP + D-Mannose 1-phosphate <=> Diphosphate + GDP-mannose (R00885, EC 2.7.7.13). Catalysed by mannose-1-phosphate guanylyltransferase: 133859780, 133864062, 133874034, 133875946.

UDP-L-Ara biosynthesis, L-Ala => UDP-L-Ala (module M00998, complete in this genome):
Step 1: L-Arabinose => beta-L-Arabinose 1-phosphate. ATP + L-Arabinose <=> ADP + beta-L-Arabinose 1-phosphate (R01754, EC 2.7.1.46). Catalysed by L-arabinokinase: 133870405.
Step 2: beta-L-Arabinose 1-phosphate => UDP-L-arabinose. UTP + beta-L-Arabinose 1-phosphate <=> Diphosphate + UDP-L-arabinose (R03077, EC 2.7.7.64). Catalysed by UDP-sugar pyrophosphorylase: 133866773.

GDP-L-Fuc biosynthesis, GDP-Man => GDP-L-Fuc (module M01016, complete in this genome):
Step 1: GDP-mannose => GDP-4-dehydro-6-deoxy-D-mannose. GDP-mannose <=> GDP-4-dehydro-6-deoxy-D-mannose + H2O (R00888, EC 4.2.1.47). Catalysed by GDPmannose 4,6-dehydratase: 133851325.
Step 2: GDP-4-dehydro-6-deoxy-D-mannose => GDP-L-fucose. GDP-L-fucose + NADP+ <=> GDP-4-dehydro-6-deoxy-D-mannose + NADPH + H+ (R05692, EC 1.1.1.271). Catalysed by GDP-L-fucose synthase: 133866692.

GDP-L-Fuc biosynthesis, L-Fuc => GDP-L-Fuc (module M01001, complete in this genome):
Step 1: L-Fucose => L-Fucose 1-phosphate. ATP + L-Fucose <=> ADP + L-Fucose 1-phosphate (R03161, EC 2.7.1.52). Catalysed by fucokinase / fucose-1-phosphate guanylyltransferase: 133863694.
Step 2: L-Fucose 1-phosphate => GDP-L-fucose. GTP + L-Fucose 1-phosphate <=> Diphosphate + GDP-L-fucose (R01951, EC 2.7.7.30). Catalysed by fucokinase / fucose-1-phosphate guanylyltransferase: 133863694.

CMP-KDO biosynthesis, ribulose-5P => CMP-KDO (module M00063, partly present):
Step 1: D-Ribulose 5-phosphate => D-Arabinose 5-phosphate. D-Arabinose 5-phosphate <=> D-Ribulose 5-phosphate (R01530, EC 5.3.1.13). Catalysed by arabinose-5-phosphate isomerase: 133858088.
Step 2: D-Arabinose 5-phosphate => 3-Deoxy-D-manno-octulosonate 8-phosphate. Reaction R03254. No gene is listed for this step.
Step 3: 3-Deoxy-D-manno-octulosonate 8-phosphate => 3-Deoxy-D-manno-octulosonate. Reaction R03350. No gene is listed for this step.
Step 4: 3-Deoxy-D-manno-octulosonate => CMP-3-deoxy-D-manno-octulosonate. CTP + 3-Deoxy-D-manno-octulosonate <=> Diphosphate + CMP-3-deoxy-D-manno-octulosonate (R03351, EC 2.7.7.38). Catalysed by 3-deoxy-manno-octulosonate cytidylyltransferase (CMP-KDO synthetase): 133868644, 133875852.

Further reactions:
* D-Fructose 6-phosphate <=> D-Mannose 6-phosphate. D-Mannose 6-phosphate <=> D-Fructose 6-phosphate (R00772, EC 5.3.1.8). Catalysed by mannose-6-phosphate isomerase: 133859269.
* N-Acetyl-alpha-D-galactosamine 1-phosphate => UDP-N-acetyl-D-galactosamine. UTP + N-Acetyl-alpha-D-galactosamine 1-phosphate <=> Diphosphate + UDP-N-acetyl-D-galactosamine (R10183, EC 2.7.7.83). Catalysed by UDP-N-acetylglucosamine/UDP-N-acetylgalactosamine diphosphorylase: 133867977.
* N-Acetyl-D-glucosamine => N-Acetyl-D-glucosamine 6-phosphate. ATP + N-Acetyl-D-glucosamine <=> ADP + N-Acetyl-D-glucosamine 6-phosphate (R01201, EC 2.7.1.59). Catalysed by N-acetylglucosamine kinase: 133861985, 133869492.
* alpha-D-Galactose 1-phosphate => UDP-alpha-D-galactose. UDP-glucose + alpha-D-Galactose 1-phosphate <=> D-Glucose 1-phosphate + UDP-alpha-D-galactose (R00955, EC 2.7.7.12). Catalysed by UDPglucose--hexose-1-phosphate uridylyltransferase: 133873916.
* UDP-glucuronate <=> UDP-D-galacturonate (R01385, EC 5.1.3.6). Catalysed by UDP-glucuronate 4-epimerase: 133854166, 133863995, 133870366, 133871804.
* UDP-glucose <=> UDP-alpha-D-galactose (R00291, EC 5.1.3.2). Catalysed by UDP-glucose 4-epimerase: 133854282, 133854288.
* D-Glucose 1-phosphate => ADP-glucose. ATP + D-Glucose 1-phosphate <=> Diphosphate + ADP-glucose (R00948, EC 2.7.7.27). Catalysed by glucose-1-phosphate adenylyltransferase: 133858888, 133860684, 133871356, 133881933, 133882125.
* GDP-mannose <=> GDP-L-galactose (R00889, EC 5.1.3.18). Catalysed by GDP-D-mannose 3', 5'-epimerase: 133851864, 133874856.
* GDP-mannose <=> GDP-L-gulose (R07672, EC 5.1.3.18). Catalysed by GDP-D-mannose 3', 5'-epimerase: 133851864, 133874856.
* alpha-D-Glucose 6-phosphate <=> D-Fructose 6-phosphate (R13199, EC 5.3.1.9). Catalysed by glucose-6-phosphate isomerase: 133865833, 133870788.
* UDP-glucose => UDP-6-sulfoquinovose. UDP-glucose + Sulfite <=> UDP-6-sulfoquinovose + H2O (R05775, EC 3.13.1.1). Catalysed by UDP-sulfoquinovose synthase: 133865772.
* UDP-glucuronate => UDP-apiose. UDP-glucuronate <=> UDP-apiose + CO2 (R01386). Catalysed by UDP-apiose/xylose synthase: 133877489.
* UDP-L-arabinose <=> UDP-L-arabinofuranose (R09009, EC 5.4.99.30). Catalysed by reversibly glycosylated polypeptide / UDP-arabinopyranose mutase: 133851531, 133859549, 133869790, 133875448, 133875586.
* D-Fructose => D-Fructose 6-phosphate. ATP + D-Fructose <=> ADP + D-Fructose 6-phosphate (R00760, EC 2.7.1.1, 2.7.1.4). Catalysed by hexokinase: 133857213, 133864105, 133871740, 133877789; fructokinase: 133859106, 133859368, 133861821, 133862479, 133878883.
* D-Glucosamine => D-Glucosamine 6-phosphate. ATP + D-Glucosamine <=> ADP + D-Glucosamine 6-phosphate (R01961, EC 2.7.1.1). Catalysed by hexokinase: 133857213, 133864105, 133871740, 133877789.
* D-Galacturonate => 1-Phospho-alpha-D-galacturonate. ATP + D-Galacturonate <=> ADP + 1-Phospho-alpha-D-galacturonate (R01980, EC 2.7.1.44). Catalysed by galacturonokinase: 133867441.
* N-Acetyl-D-galactosamine => N-Acetyl-alpha-D-galactosamine 1-phosphate. N-Acetyl-D-galactosamine + ATP <=> N-Acetyl-alpha-D-galactosamine 1-phosphate + ADP (R08967, EC 2.7.1.157). Catalysed by N-acetylgalactosamine kinase: 133879710.

Modules complete in this genome:
* UDP-Glc biosynthesis, Glc => UDP-Glc (M00549)
* UDP-GlcNAc biosynthesis, eukaryotes, Fru-6P => UDP-GlcNAc (M00892)
* UDP-L-Ara biosynthesis, L-Ala => UDP-L-Ala (M00998)
* GDP-L-Fuc biosynthesis, GDP-Man => GDP-L-Fuc (M01016)
* UDP-Xyl/L-Ara biosynthesis, UDP-Glc => UDP-Xyl => UDP-L-Ala (M00997)
* UDP-GlcA/GalA biosynthesis, UDP-Glc => UDP-GlcA => UDP-GalA (M00999)
* UDP-L-Rha biosynthesis, UDP-Glc => UDP-L-Rha (M01021)
* UDP-GlcA biosynthesis, myo-inositol => GlcA => UDP-GlcA (M00994)
* UDP-GlcNAc biosynthesis, GlcNAc => UDP-GlcNAc (M01003)
* GDP-Man biosynthesis, Man => GDP-Man (M01015)
* GDP-L-Fuc biosynthesis, L-Fuc => GDP-L-Fuc (M01001)
* GDP-Man biosynthesis, Fru-6P => GDP-Man (M01000)
